Valine, leucine and isoleucine biosynthesis in Segniliparus rotundus (strain ATCC BAA-972 / CDC 1076 / CIP 108378 / DSM 44985 / JCM 13578)
Subsystem of Path2Models BMID000000141019, a genome-scale metabolic model of Segniliparus rotundus (strain ATCC BAA-972 / CDC 1076 / CIP 108378 / DSM 44985 / JCM 13578). It holds 24 reactions and 22 genes.
The model assigns no subsystems; reactions are grouped by the KEGG pathway of their KEGG reaction, so a group may be only a fragment of its pathway. Arrows are two-way because the pipeline did not curate directions.

1. R03898, EC 4.2.1.35
   H2O + citraconate(2-) ⇌ D-erythro-3-methylmalate(2-)  (intracellular)
   Genes: Srot_1397 or Srot_1398

2. (2R,3S)-3-methylmalate:NAD+ oxidoreductase, EC 1.1.1.85, 1.1.1.n5
   NADH(2-) + CO(2) + 2-oxobutanoate ⇌ D-erythro-3-methylmalate(2-) + NAD(+)  (intracellular)
   Genes: Srot_2053

3. 3-Isopropylmalate:NAD+ oxidoreductase, EC 1.1.1.85
   H(+) + NADH(2-) + (2S)-2-isopropyl-3-oxosuccinate(2-) ⇌ NAD(+) + (2R,3S)-3-isopropylmalate(2-)  (intracellular)
   Genes: Srot_2053 or MetaCyc_GHEU_623_MONOMER or MetaCyc_GHEU_2089_MONOMER

4. 3-Isopropylmalate hydro-lyase, EC 4.2.1.33
   (2R,3S)-3-isopropylmalate(2-) ⇌ 2-isopropylmaleate(2-) + H2O  (intracellular)
   Genes: Srot_1397 or Srot_1398 or MetaCyc_GHEU_1425_MONOMER or MetaCyc_GHEU_1426_MONOMER

5. 2-Isopropylmalate hydro-lyase, EC 4.2.1.33
   (2S)-2-isopropylmalate(2-) ⇌ 2-isopropylmaleate(2-) + H2O  (intracellular)
   Genes: Srot_1397 or Srot_1398 or MetaCyc_GHEU_1425_MONOMER or MetaCyc_GHEU_1426_MONOMER

6. L-leucine:NAD+ oxidoreductase (deaminating), EC 1.4.1.9
   H(+) + NADH(2-) + NH4(+) + 4-methyl-2-oxopentanoate ⇌ L-leucine zwitterion + H2O + NAD(+)  (intracellular)
   Genes: Srot_1051

7. L-Leucine:2-oxoglutarate aminotransferase, EC 2.6.1.42, 2.6.1.6, 2.6.1.67
   4-methyl-2-oxopentanoate + L-glutamate ⇌ L-leucine zwitterion + 2-oxoglutarate  (intracellular)
   Genes: Srot_1051 or MetaCyc_GHEU_1075_MONOMER

8. L-Valine:2-oxoglutarate aminotransferase, EC 2.6.1.42, 2.6.1.6
   3-methyl-2-oxobutanoate + L-glutamate ⇌ L-valine zwitterion + 2-oxoglutarate  (intracellular)
   Genes: Srot_1051 or Srot_1230 or MetaCyc_GHEU_1075_MONOMER

9. L-Isoleucine:2-oxoglutarate aminotransferase, EC 2.6.1.42, 2.6.1.67
   2-oxoglutarate + L-isoleucine zwitterion ⇌ (S)-3-methyl-2-oxovalerate + L-glutamate  (intracellular)
   Genes: Srot_1051 or MetaCyc_GHEU_1075_MONOMER

10. (R)-2,3-Dihydroxy-3-methylpentanoate hydro-lyase, EC 4.2.1.9
   H2O + (S)-3-methyl-2-oxovalerate ⇌ (2R,3R)-2,3-dihydroxy-3-methylpentanoate  (intracellular)
   Genes: Srot_1142 or MetaCyc_GHEU_1167_MONOMER

11. (R)-2,3-Dihydroxy-3-methylpentanoate:NADP+ oxidoreductase (isomerizing), EC 1.1.1.86
   H(+) + (R)-3-hydroxy-3-methyl-2-oxopentanoate + NADPH ⇌ (2R,3R)-2,3-dihydroxy-3-methylpentanoate + NADP(+)  (intracellular)
   Genes: Srot_2013

12. (R)-2,3-Dihydroxy-3-methylbutanoate:NADP+ oxidoreductase (isomerizing), EC 1.1.1.86
   H(+) + 3-hydroxy-3-methyl-2-oxobutanoate + NADPH ⇌ NADP(+) + 2,3-dihydroxy-3-methylbutanoate  (intracellular)
   Genes: Srot_2013

13. 2,3-Dihydroxy-3-methylbutanoate hydro-lyase, EC 4.2.1.9
   2,3-dihydroxy-3-methylbutanoate ⇌ H2O + 3-methyl-2-oxobutanoate  (intracellular)
   Genes: Srot_1142 or MetaCyc_GHEU_1167_MONOMER

14. acetyl-CoA:3-methyl-2-oxobutanoate C-acetyltransferase (thioester-hydrolysing, carboxymethyl-forming), EC 2.3.3.13, 4.1.3.12
   H2O + acetyl-CoA(4-) + 3-methyl-2-oxobutanoate ⇌ H(+) + CoA + (2S)-2-isopropylmalate(2-)  (intracellular)
   Genes: Srot_2643 or MetaCyc_GHEU_2686_MONOMER

15. L-Valine:pyruvate aminotransferase, EC 2.6.1.66
   3-methyl-2-oxobutanoate + L-alanine zwitterion ⇌ L-valine zwitterion + pyruvate  (intracellular)
   Genes: Srot_1230 or Srot_1051

16. pyruvate:2-oxobutanoate acetaldehydetransferase (decarboxylating), EC 2.2.1.6, 4.1.3.18
   H(+) + 2-oxobutanoate + pyruvate ⇌ (S)-2-hydroxy-2-ethyl-3-oxobutanoate + CO(2)  (intracellular)
   Genes: Srot_2014 or Srot_2015 or MetaCyc_GHEU_2050_MONOMER

17. (S)-2-Aceto-2-hydroxybutanoate:NADP+ oxidoreductase (isomerizing), EC 1.1.1.86, 5.4.99.3
   (S)-2-hydroxy-2-ethyl-3-oxobutanoate ⇌ (R)-3-hydroxy-3-methyl-2-oxopentanoate  (intracellular)
   Genes: Srot_2013

18. pyruvate:pyruvate acetaldehydetransferase (decarboxylating), EC 2.2.1.6, 4.1.3.18
   H(+) + 2 pyruvate ⇌ CO(2) + 2-acetyllactate  (intracellular)
   Genes: Srot_2014 or Srot_2015 or MetaCyc_GHEU_2050_MONOMER

19. 2-Acetolactate methylmutase, EC 1.1.1.86, 5.4.99.3
   3-hydroxy-3-methyl-2-oxobutanoate ⇌ 2-acetyllactate  (intracellular)
   Genes: Srot_2013

20. R01652, EC 1.1.1.85
   H(+) + (2S)-2-isopropyl-3-oxosuccinate(2-) ⇌ CO(2) + 4-methyl-2-oxopentanoate  (intracellular)
   Genes: Srot_2053

21. L-Valine:NAD+ oxidoreductase(deaminating), EC 1.4.1.23, 1.4.1.9
   H(+) + NADH(2-) + NH4(+) + 3-methyl-2-oxobutanoate ⇌ L-valine zwitterion + H2O + NAD(+)  (intracellular)
   Genes: Srot_1051 or Srot_1230

22. L-Isoleucine:NAD+ oxidoreductase(deaminating), EC 1.4.1.9
   H2O + L-isoleucine zwitterion + NAD(+) ⇌ H(+) + NADH(2-) + NH4(+) + (S)-3-methyl-2-oxovalerate  (intracellular)
   Genes: Srot_1051

23. L-threonine ammonia-lyase (2-oxobutanoate-forming), EC 4.3.1.19
   NH4(+) + 2-oxobutanoate ⇌ L-threonine zwitterion  (intracellular)
   Genes: Srot_1131 or Srot_1653 or MetaCyc_GHEU_1156_MONOMER or MetaCyc_GHEU_1683_MONOMER

24. (R)-2-Methylmalate hydro-lyase, EC 4.2.1.35
   H2O + citraconate(2-) ⇌ D-citramalate(2-)  (intracellular)
   Genes: Srot_1397 or Srot_1398

Genes: Srot_1131, Srot_1653, MetaCyc_GHEU_1156_MONOMER, MetaCyc_GHEU_1683_MONOMER, Srot_1051, Srot_1230, MetaCyc_GHEU_1075_MONOMER, Srot_1397, Srot_1398, Srot_2053, Srot_2013, MetaCyc_GHEU_1425_MONOMER, MetaCyc_GHEU_1426_MONOMER, MetaCyc_GHEU_623_MONOMER, MetaCyc_GHEU_2089_MONOMER, Srot_2643, MetaCyc_GHEU_2686_MONOMER, Srot_1142, MetaCyc_GHEU_1167_MONOMER, Srot_2014, Srot_2015, MetaCyc_GHEU_2050_MONOMER